One subsystem of AGORA2 Escherichia coli KTE132, a genome-scale metabolic model of Escherichia coli KTE132, version 2.01: 39 reactions and 43 genes.

1. 2-Aryl-2-methylmalonate carboxy-lyase
   2-Aryl-2-methylmalonate + H+ <=> 2-Arylpropionate + CO2  (cytosol)
   Genes: WP_001283490.1 or A1YI_RS08565

2. alcophosphamide:NAD+ oxidoreductase
   Aldophosphamide + H+ + NADH <=> Alcophosphamide + NAD+  (cytosol)
   Genes: A1YI_RS19955 or WP_000737348.1 or A1YI_RS13480 or WP_000741518.1 or A1YI_RS22230 or A1YI_RS01985 or A1YI_RS15410

3. 2-carboxybenzaldehyde dehydrogenase
   H2O + NAD+ + o-Formylbenzoic acid <=> 2 H+ + NADH + Phthalate  (cytosol)
   Genes: WP_000799956.1 or A1YI_RS02810

4. Cyclohexylamine:oxygen oxidoreductase (deaminating)
   Cyclohexylamine + H2O + O2 => Cyclohexanone + Hydrogen peroxide + Ammonium  (cytosol)
   Genes: A1YI_RS07330 or WP_001094491.1

5. (1-Hydroxycyclohexan-1-yl)acetyl-CoA cyclohexanone-lyase
   (1-Hydroxycyclohexan-1-yl)acetyl-CoA <=> Acetyl-CoA + Cyclohexanone + H+  (cytosol)
   Genes: WP_001013499.1 or A1YI_RS19830

6. cyclohexane-1,2-dione acylhydrolase (decyclizing)
   6-Oxohexanoate + H+ <=> Cyclohexan-1,2-dione + H2O  (cytosol)
   Genes: A1YI_RS23025

7. cyclic-imide amidohydrolase (decyclicizing)
   H2O + 2,5-Pyrroledione <=> H+ + Maleamate  (cytosol)
   Genes: WP_001264451.1

8. cis-2-Chloro-4-carboxymethylenebut-2-en-1,4-olide cis-trans-isomerase
   cis-2-Chlorodienelactone <=> trans-2-Chlorodienelactone  (cytosol)
   Genes: WP_000781202.1 or A1YI_RS23030

9. cis-3-Chloro-2-propene-1-ol:NAD+ oxidoreductase
   cis-3-Chloro-2-propene-1-ol + NAD+ <=> cis-3-Chloroallyl aldehyde + H+ + NADH  (cytosol)
   Genes: A1YI_RS15410 or WP_000741518.1 or A1YI_RS22230 or A1YI_RS01985 or A1YI_RS19955 or A1YI_RS13480 or WP_000737348.1

10. Cephalosporin-C acetylhdrolase
   Cephalosporin C + H2O <=> Acetate + Deacetylcephalosporin C + H+  (cytosol)
   Genes: WP_001336442.1

11. Malonyl-CoA:3,4-dichloroaniline N-malonyltransferase
   3,4-Dichloroaniline + Malonyl-CoA <=> N-(3,4-Dichlorophenyl)-malonamate + CoA  (cytosol)
   Genes: WP_000187925.1 or A1YI_RS13550

12. Dichloromethane chloride-lyase (chloride-hydrolysing)
   Dichloromethane + H2O <=> 2 Hydrochloric Acid + formaldehyde  (cytosol)
   Genes: A1YI_RS04680 or WP_016248143.1 or A1YI_RS00835

13. formaldehyde:NAD+ oxidoreductase (mycothiol-formylating)
   formaldehyde + Mycothiol + NAD+ <=> H+ + NADH + S-Formylmycothiol  (cytosol)
   Genes: WP_000799956.1 or A1YI_RS02810

14. 5,6-dihydro-5-fluorouracil amidohydrolase
   5,6-Dihydro-5-fluorouracil + H2O <=> alpha-Fluoro-beta-ureidopropionic acid + H+  (cytosol)
   Genes: A1YI_RS22810

15. 5-deoxy-5-fluorocytidine aminohydrolase
   5-Deoxy-5-fluorocytidine + H2O + H+ <=> 5-Deoxy-5-fluorouridine + Ammonium  (cytosol)
   Genes: A1YI_RS18995

16. N-Formimino-L-aspartate iminohydrolase
   H2O + N-Formimino-L-aspartate <=> N-Formyl-L-aspartate + Ammonium  (cytosol)
   Genes: A1YI_RS19060

17. ATP:5-fluorodeoxyuridine 5-phosphotransferase
   5-Fluorodeoxyuridine + ATP <=> 5-Fluorodeoxyuridine monophosphate + ADP  (cytosol)
   Genes: WP_001173673.1

18. ATP:5-fluorouridine 5-phosphotransferase
   5-Fluorouridine + ATP <=> 5-Fluorouridine monophosphate + ADP  (cytosol)
   Genes: WP_000808393.1 or A1YI_RS06375

19. 5-fluorouridine monophosphate:diphosphate phospho-alpha-D-ribosyl-transferase
   5-Fluorouracil + H+ + 5-Phospho-alpha-D-ribose 1-diphosphate <=> 5-Fluorouridine monophosphate + Diphosphate  (cytosol)
   Genes: WP_000334216.1 or A1YI_RS08790

20. ATP:guanidinoethyyl-methyl-phosphate phosphotransferase
   ATP + Guanidinoethyl methyl phosphate <=> ADP + H+ + N-Phosphoguanidinoethyl methyl phosphate  (cytosol)
   Genes: WP_000529576.1 or A1YI_RS07970

21. 4-Hydroxybenzoylformate carboxy-lyase
   4-Hydroxybenzoylformate + H+ <=> 4-Hydroxybenzaldehyde (iJN746) + CO2  (cytosol)
   Genes: A1YI_RS12025

22. Trichloroethanol:NAD+ Oxidoreductase, EC 1.1.1.1
   Chloral Hydrate + H+ + NADH => Trichloroethanol + H2O + NAD+  (cytosol)
   Genes: A1YI_RS15410 or A1YI_RS19955 or A1YI_RS13480 or WP_000737348.1 or WP_000741518.1 or A1YI_RS22230 or A1YI_RS01985

23. 4-Hydroxymethylsalicylaldehyde: NAD+ Oxidoreductase
   2-Hydroxy-4-hydroxymethyl-benzaldehyde + H2O + NAD+ <=> 4-Hydroxymethylsalicylate + 2 H+ + NADH  (cytosol)
   Genes: WP_000799956.1 or A1YI_RS02810

24. 1-Hydroxy-2-naphthaldehyde: NAD+ Oxidoreductase
   1-Hydroxy-2-naphthaldehyde + H2O + NAD+ <=> 1-Hydroxy-2-naphthoate + 2 H+ + NADH  (cytosol)
   Genes: WP_000799956.1 or A1YI_RS02810

25. 2-hydroxy-6-oxocyclohexane-1-carbonyl-CoA hydrolase (decyclizing)
   6-Oxo-2-hydroxycyclohexane-1-carboxyl-CoA + H2O <=> 3-Hydroxypimelyl-CoA + H+  (cytosol)
   Genes: A1YI_RS09590 or A1YI_RS19815

26. 4-hydroxy-5-phenyltetrahydro-1,3-oxazin-2-one:NAD+ oxidoreductase
   4-Hydroxy-5-phenyltetrahydro-1,3-oxazin-2-one + NAD+ <=> 5-Phenyl-1,3-oxazinane-2,4-dione + H+ + NADH  (cytosol)
   Genes: A1YI_RS22230 or A1YI_RS01985 or WP_000741518.1 or WP_000737348.1 or A1YI_RS13480 or A1YI_RS19955 or A1YI_RS15410

27. 3-Isopropylbut-3-enoyl-CoA thioesterase
   3-Isopropylbut-3-enoyl-CoA + H2O <=> 3-Isopropylbut-3-enoic acid + CoA + 2 H+  (cytosol)
   Genes: A1YI_RS09590 or A1YI_RS19815

28. 2-Ketocyclohexane-1-carboxyl-CoA Hydrolase
   2-Oxocyclohexane-1-carbonyl-CoA + H2O <=> 2 H+ + Pimeloyl-CoA  (cytosol)
   Genes: A1YI_RS09590 or A1YI_RS19815

29. ATP:5-methyldeoxycytidine-5-phosphate phosphotransferase
   ATP + Deoxy-5-methylcytidylate <=> 5-Methyldeoxycytidine diphosphate + ADP  (cytosol)
   Genes: WP_000224573.1

30. 3-Methylsalicylaldehyde: NAD+ Oxidoreductase
   H2O + 2-Hydroxy-3-methylbenzaldehyde + NAD+ <=> 3-Methylsalicylate + 2 H+ + NADH  (cytosol)
   Genes: WP_000799956.1 or A1YI_RS02810

31. 1-Naphthaldehyde: NAD+ Oxidoreductase
   1-Naphthaldehyde + H2O + NAD+ <=> alpha-Naphthoic acid + 2 H+ + NADH  (cytosol)
   Genes: A1YI_RS02810 or WP_000799956.1

32. 2-Naphthaldehyde: NAD+ Oxidoreductase
   2-Naphthaldehyde + H2O + NAD+ <=> beta-Naphthoic acid + 2 H+ + NADH  (cytosol)
   Genes: WP_000799956.1 or A1YI_RS02810

33. Penicillin hydrolase
   H2O + Penicillin <=> H+ + Penicilloic acid  (cytosol)
   Genes: A1YI_RS22810

34. Pentanamide amidohydrolase
   H2O + Pentanamide <=> Valeric Acid + Ammonium  (cytosol)
   Genes: WP_000912724.1

35. Penicillin G Hydrolase
   H2O + Penicillin G => Benzylpenicilloic acid + H+  (cytosol)
   Genes: A1YI_RS22810

36. 2-phenyl-1,3-propanediol monocarbamate:NAD+ oxidoreductase
   2-Phenyl-1,3-propanediol monocarbamate + NAD+ <=> 3-Carbamoyl-2-phenylpropionaldehyde + H+ + NADH  (cytosol)
   Genes: A1YI_RS01985 or A1YI_RS22230 or WP_000741518.1 or A1YI_RS13480 or WP_000737348.1 or A1YI_RS19955 or A1YI_RS15410

37. trans-3-Chloro-2-propene-1-ol:NAD+ oxidoreductase
   NAD+ + trans-3-Chloro-2-propene-1-ol <=> H+ + NADH + trans-3-Chloroallyl aldehyde  (cytosol)
   Genes: WP_000741518.1 or A1YI_RS22230 or A1YI_RS01985 or A1YI_RS19955 or WP_000737348.1 or A1YI_RS13480 or A1YI_RS15410

38. 6-thioinosine 5-monophosphate:NAD+ oxidoreductase
   6-Thioinosine 5-monophosphate + H2O + NAD+ <=> 6-Thioxanthine 5-monophosphate + H+ + NADH  (cytosol)
   Genes: WP_001299507.1

39. ATP:viomycin O-phosphotransferase
   ATP + Viomycin <=> ADP + H+ + O-Phosphoviomycin  (cytosol)
   Genes: WP_000002907.1 or A1YI_RS23630

Subsystem: Xenobiotics metabolism